Exchange and demand reactions in an organism or community that the file does not name
Subsystem of ModelinRefCondition_pgp183_9_12_15_c (bgoli/cbmpy-dev), a genome-scale metabolic model of an organism or community that the file does not name. It holds 61 reactions.

Boundary reactions, cytosol, both ways: DNA; Cyanophycin (multi-Larginyl-poli [L--aspartic acid]) polimer (n); Growing PHB granule; N1-(alpha-D-ribosyl)-5,6-dimethylbenzimidazole.
Boundary reactions, extracellular space, both ways: Phosphate; Fe3+; potassium; Sulfate; H2O; Cu2+; Fe2+; magnesium; Bicarbonate; O2; Sodium; Mn2+; Molybdate; Nitrate; nickel; Calcium; Co2+; H+; Zinc.
Boundary reactions, extracellular space, leaves the system: L-Alanine; L-Glutamate; L-Lysine; Glycine; Ammonium; L-Malate; Succinate; Spermidine; L-Histidine; Cyanate; H2; Pyruvate; L-Leucine; Acetate; Citrate; L-Serine; L-Glutamine; butane-2,3-diol; Putrescine; L-Arginine; D-Glucose; Fumarate; L-Proline; Ethanol; Urea; D-Fructose; CO2; Carbon monoxide; Sucrose; 2-Oxoglutarate; 2-(beta-D-Glucosyl)-sn-glycerol.
Boundary reactions, cytosol, leaves the system: Glycogen; Phosphatidylglycerophosphate (dioctadec-9-12-15-trienoyl, n-C18_3); 5-Methylthio-5-deoxy-D-ribulose 1-phosphate; PHB granule; DNA 5-methylcytosine; Cyanophycin (multi-Larginyl-poli [L--aspartic acid]) polimer (n+2).
Boundary reactions, extracellular space, enters the system: Photon.